EMBL GEMs Leptotrichia goodfellowii DSM 19756: Alanine and Aspartate Metabolism
Organism: Leptotrichia goodfellowii DSM 19756
7 reactions and 8 genes.
The model file names no subsystems; reactions are grouped by the subsystem or pathway that their identifiers have in BiGG, VMH, KEGG or MetaCyc, so a group may be only a fragment of its pathway.

- L-Alanine <-> D-Alanine in the cytosol. Alanine racemase (EC 5.1.1.1), encoded by WP_026737308.1.
- 2-Oxoglutarate + L-Alanine <-> L-Glutamate + Pyruvate in the cytosol. L-alanine transaminase (EC 2.6.1.2), encoded by WP_026737668.1.
- 2-Oxoglutarate + L-Aspartate <-> L-Glutamate + Oxaloacetate in the cytosol. Aspartate transaminase (EC 2.6.1.1), encoded by WP_006806527.1 or WP_026737392.1 or WP_026737647.1 or WP_026737668.1.
- L-Alanine + Oxaloacetate <-> L-Aspartate + Pyruvate in the cytosol. E L-alanine-alpha-keto acid aminotransferase (EC 2.6.1.12), encoded by WP_026737392.1.
- L-Aspartate + ATP + Ammonium -> AMP + L-Asparagine + H+ + Diphosphate in the cytosol. Asparagine synthetase (EC 6.3.1.1), encoded by WP_026737798.1.
- L-Asparagine + H2O -> L-Aspartate + Ammonium in the cytosol. L-asparaginase (EC 3.5.1.38), encoded by WP_026737528.1 or WP_026737608.1.
- L-Asparagine + H2O -> L-Aspartate + Ammonium in the periplasm. L-asparaginase (EC 3.5.1.38), encoded by WP_026737608.1.